Staphylococcus aureus subsp. aureus MSSA476 SEED model (ModelSEED/ProjectNotebooks): Alanine biosynthesis
Organism: Staphylococcus aureus subsp. aureus MSSA476
3 reactions and 5 genes.

1. L-Valine:2-oxoglutarate aminotransferase (rxn00903), EC 2.6.1.6
   2-Oxoglutarate + L-Valine <=> L-Glutamate + 3-Methyl-2-oxobutanoate  (cytosol)
   Genes: peg.507

2. L-cysteine:[ThiI] sulfurtransferase (rxn07292), EC 2.8.1.7
   L-Cysteine + C15811 <=> L-Alanine + C15812  (cytosol)
   Genes: (peg.1629) or (peg.1543) or (peg.779)

3. L-Alanine racemase (rxn00283), EC 5.1.1.1
   L-Alanine <=> D-Alanine  (cytosol)
   Genes: peg.1951